Glycine and Serine Metabolism in Saccharomyces cerevisiae S288C
Subsystem of Results_151012_ethanol_0.25_iMM904_NADcorrected_1127_FTHFLm_g_m_n_c (tlawrence3/Tasmanian-Devil), a genome-scale metabolic model of Saccharomyces cerevisiae S288C. It holds 3 reactions and 6 genes.
The model file names no subsystems; reactions are grouped by the subsystem or pathway that their identifiers have in BiGG, VMH, KEGG or MetaCyc, so a group may be only a fragment of its pathway.

1. Alanine glyoxylate aminotransferase  irreversible, EC 2.6.1.44
   L_Alanine + Glyoxylate => Glycine + Pyruvate  (cytosol)
   Genes: AGX1

2. Glycine hydroxymethyltransferase, reversible, EC 2.1.2.1
   L_Serine + 5 6 7 8 Tetrahydrofolate <=> Glycine + 5 10 Methylenetetrahydrofolate  (cytosol)
   Genes: SHM2

3. Glycine cleavage system  mitochondrial, EC 1.4.4.2, 1.8.1.4, 2.1.2.10
   Glycine + 5 6 7 8 Tetrahydrofolate => CO2 + 5 10 Methylenetetrahydrofolate  (mitochondrion)
   Genes: GCV1 and GCV2 and GCV3 and LPD1

Genes: AGX1, SHM2, GCV1, GCV2, GCV3, LPD1